Base excision repair - Paenibacillus sp. IHB B 3084
KEGG pathway paih03410
Organism: Paenibacillus sp. IHB B 3084 (Prokaryotes > Bacteria > Bacilli > Paenibacillus)
Projected from a reference pathway through KEGG orthologs, so not all of it need apply to this organism.
Class: Genetic Information Processing > Replication and repair

Genes
  ASL14_23780: endonuclease III [K10773; EC 3.2.2.-, 4.2.99.18]
  ASL14_22070: uracil-DNA glycosylase [K03648; EC 3.2.2.27]
  ASL14_08215: A/G-specific adenine glycosylase [K03575; EC 3.2.2.31]
  ASL14_03030: 5-hydroxymethyluracil DNA glycosylase [K10563; EC 3.2.2.23, 4.2.99.18]
  ASL14_25705: formamidopyrimidine-DNA glycosylase [K10563; EC 3.2.2.23, 4.2.99.18]
  ASL14_17150: DNA-3-methyladenine glycosidase [K01247; EC 3.2.2.21]
  ASL14_06490: DNA glycosylase [K03649; EC 3.2.2.28]
  ASL14_18345: exodeoxyribonuclease III [K01142; EC 3.1.11.2]
  ASL14_04890: deoxyribonuclease IV [K01151; EC 3.1.21.2]
  ASL14_25710: endonuclease IV [K01151; EC 3.1.21.2]
  ASL14_18715: single-stranded-DNA-specific exonuclease RecJ [K07462; EC 3.1.-.-]
  ASL14_15200: aromatic ring-opening dioxygenase LigA [K01972; EC 6.5.1.2]
